Cardiolipin Biosynthesis CL(12:0/16:1(11Z)/22:0/22:1(9Z)) (SMP0006600, PW007398)

Organism: Saccharomyces cerevisiae
Category: Metabolite Pathway / Metabolic

Reactions:
1. Hydrogen Ion + Glycerone phosphate + NADPH => NADP + Glycerol 3-phosphate
2. (2E)-Hexadecenoyl-CoA + Glycerol 3-phosphate => Coenzyme A + 1-palmitoylglycerol 3-phosphate; enzyme: Glycerol-3-phosphate O-acyltransferase (GPT2, SCT1)
3. Palmityl-CoA + 1-palmitoylglycerol 3-phosphate => Coenzyme A + PA(12:0/16:1(11Z)); enzyme: oleoyl-CoA: lysophosphatidate acyltransferase (LOA1, ALE1, TGL4, SLC1, TGL5)
4. Transport: PA(12:0/16:1(11Z)) [Mitochondrial Outer Membrane] => PA(12:0/16:1(11Z)) [Inner Membrane]; transporter: Ups1/Mdm35p heterodimer (UPS1, MDM35)
5. Transport: PA(12:0/16:1(11Z)) [Endoplasmic Reticulum] => PA(12:0/16:1(11Z)) [Mitochondrial Outer Membrane]; transporter: ERMES COMPLEX (MMM1, MDM12, MDM10, MDM34)
6. Cytidine triphosphate + Hydrogen Ion + PA(12:0/16:1(11Z)) => Pyrophosphate + CDP-DG(12:0/16:1(11Z)); enzyme: Phosphatidate cytidylyltransferase (CDS1, TAM41); EC 2.7.7.41
7. Glycerol 3-phosphate + CDP-DG(12:0/16:1(11Z)) => Cytidine monophosphate + PGP(16:0/16:0) + Hydrogen Ion; enzyme: CDP-diacylglycerol--glycerol-3-phosphate 3-phosphatidyltransferase (PGS1); EC 2.7.8.5
8. Water + PGP(16:0/16:0) => PG(16:0/16:0) + Phosphate; enzyme: Phosphatidylglycerophosphatase GEP4, mitochondrial (GEP4); EC 3.1.3.27
9. PG(16:0/16:0) + CDP-DG(22:0/22:1(9Z)) => Cytidine monophosphate + Hydrogen Ion + CL(12:0/16:1(11Z)/22:0/22:1(9Z)); enzyme: Cardiolipin synthase (CMP-forming) (CRD1); EC 2.7.8.41
10. CL(12:0/16:1(11Z)/22:0/22:1(9Z)) => CL(12:0/16:1(11Z)/22:0/22:1(9Z)) (the change is not specified)
11. CL(12:0/16:1(11Z)/22:0/22:1(9Z)) => 1-MLCL(0:0/16:0/16:0/16:0); enzyme: lipase Cldp1 (CENPK1137D_3078)
12. 1-MLCL(0:0/16:0/16:0/16:0) => 2-MLCL(16:0/16:0/16:0/0:0)
13. 2-MLCL(16:0/16:0/16:0/0:0) => 2-MLCL(16:0/16:0/16:0/0:0) (the change is not specified)
14. 2-MLCL(16:0/16:0/16:0/0:0) => CL(12:0/16:1(11Z)/22:0/22:1(9Z)); enzyme: transacylase Taz1p (CENPK1137D_1833)

Proteins:
Glycerol-3-phosphate O-acyltransferase 2 (GPT2, P36148); Glycerol-3-phosphate O-acyltransferase 1 (SCT1, P32784); acyl-CoA:lyso-phospholipid acyltransferase (ALE1, Q08548); Probable 1-acyl-sn-glycerol-3-phosphate acyltransferase (SLC1, P33333); Lipase 4 (TGL4, P36165); Lysophosphatidic acid:oleoyl-CoA acyltransferase 1 (LOA1, Q06508); Lipase 5 (TGL5, Q12043); CDP-diacylglycerol--glycerol-3-phosphate 3-phosphatidyltransferase (PGS1, P25578); Phosphatidate cytidylyltransferase, mitochondrial (TAM41, P53230); Phosphatidylglycerophosphatase GEP4, mitochondrial (GEP4, P38812); Protein UPS1, mitochondrial (UPS1, Q05776); Mitochondrial distribution and morphology protein 34 (MDM34, P53083); Phosphatidate cytidylyltransferase (CDS1, P38221); Mitochondrial distribution and morphology protein 35 (MDM35, O60200); Maintenance of mitochondrial morphology protein 1 (MMM1, P41800); Mitochondrial distribution and morphology protein 10 (MDM10, P18409); Mitochondrial distribution and morphology protein 12 (MDM12, Q92328); Cardiolipin synthase (CMP-forming) (CRD1, Q07560); lipase Cldp1 (CENPK1137D_3078, N1P9W4); transacylase Taz1p (CENPK1137D_1833, N1NWI7)

Metabolites:
(2E)-Hexadecenoyl-CoA; 1-MLCL(0:0/16:0/16:0/16:0); 1-palmitoylglycerol 3-phosphate; 2-MLCL(16:0/16:0/16:0/0:0); CDP-DG(12:0/16:1(11Z)); CDP-DG(22:0/22:1(9Z)); CL(12:0/16:1(11Z)/22:0/22:1(9Z)); Coenzyme A; Cytidine monophosphate; Cytidine triphosphate; Glycerol 3-phosphate; Glycerone phosphate; Hydrogen Ion; NADP; NADPH; PA(12:0/16:1(11Z)); PG(16:0/16:0); PGP(16:0/16:0); Palmityl-CoA; Phosphate; Pyrophosphate; Water

Description:
The biosynthesis of cardiolipin (CL) begins in the endoplasmic reticulum. Glycerone phosphate interacts with an NADPH resulting in the release of NADP and glycerol 3-phosphate. Glycerol 3-phosphate reacts with glycerol-3-phosphate O-acyltransferase resulting in the release of 1-acyl-sn-glycerol 3-phosphate (lysophosphatidic acid or LysoPA). The resulting compound reacts with an acyl-CoA via lysophosphatidate acyltransferase, resulting in the release of a phosphatidic acid (PA or 1,2-diacyl-sn-glycerol 3-phosphate). Phosphatidic acid is transported to the mitochondrial outer membrane. Once in, it gets transported into the mitochondrial inner membrane. The phosphatidic acid reacts with cytidine triphosphate through a phosphatidate cytidyltransferase resulting in the release of a CDP-diacylglycerol (CDP-DG). The resulting compound reacts with a glycerol 3-phosphate through a CDP-diacylglycerol-glycerol-3-phosphate 3-phosphatidyltransferase resulting in the release of cytidine monophosphate and phosphatidylglycerophosphate (PGP). PGP reacts with phosphatidylglycerophosphatase GEP4 resulting in the release of phosphatidylglycerol (PG). PG reacts with a CDP-DG through a cardiolipin synthase resulting in the release of CL and cytidine monophosphate. Cardiolipin remodelling begins with the removal of an acyl chain to form 1-monolysocardiolipin (1-MLCL) via the lipase Cld1p. This is followed by the enzyme Taz1p transferring an acyl chain from a phospholipid (e.g. phosphatidylcholine) to reform cardiolipin.

References:
PMID 8196651, PMID 7961476, PMID 15210723, PMID 7476212, PMID 8789261, PMID 9169874, PMID 11544256, PMID 8196765, PMID 24374639, PMID 7608137, PMID 1332308, PMID 8972579, PMID 8203164